One subsystem of KBase model GCF_000025005.1, a genome-scale metabolic model of Thermobaculum terrenum ATCC BAA-798: 6 reactions and 12 genes.
The model file names no subsystems; reactions are grouped by the subsystem or pathway that their identifiers have in BiGG, VMH, KEGG or MetaCyc, so a group may be only a fragment of its pathway.

reaction | equation | compartment | EC | gene rule | PMID
Lactose galactohydrolase | H2O + LACT <-> D-Glucose + Galactose | cytosol | 3.2.1.108, 3.2.1.23 | TTER_RS13285 and TTER_RS12395 and TTER_RS12330 and TTER_RS12655 and TTER_RS02135 | -
Amylomaltase (maltohexaose) | Maltose + Maltohexaose <-> D-Glucose + Maltoheptaose | cytosol | 2.4.1.25 | TTER_RS01215 | -
Arbutin 6-phosphate glucohydrolase | H2O + Arbutin-6P <-> D-glucose-6-phosphate + Quinol | cytosol | 3.2.1.86 | TTER_RS10825 | -
Glycolate oxidase | Glycolate + Ubiquinone-8 <-> Glyoxalate + Ubiquinol-8 | cytosol | - | TTER_RS00795 and TTER_RS02025 and TTER_RS00800 and TTER_RS02810 and TTER_RS00805 | -
Glycolate oxidase | Glycolate + Menaquinone 8 -> Glyoxalate + Menaquinol 8 | cytosol | - | TTER_RS00795 and TTER_RS02025 and TTER_RS00800 and TTER_RS02810 and TTER_RS00805 | -
Glycolate oxidase | Glycolate + 2-Demethylmenaquinone 8 -> Glyoxalate + 2-Demethylmenaquinol 8 | cytosol | - | TTER_RS00795 and TTER_RS02025 and TTER_RS00800 and TTER_RS02810 and TTER_RS00805 | -

Subsystem: Alternate Carbon Metabolism